Transport, Inner Membrane in Achromobacter xylosoxidans (part 1 of 3)
Subsystem of Achromobacter xylosoxidans PCF1_G1423 (cristalzucsd/Achromobacter_xylosoxidans), a genome-scale metabolic model of Achromobacter xylosoxidans. It holds 270 reactions and 233 genes.
The model file names no subsystems; reactions are grouped by the subsystem or pathway that their identifiers have in BiGG, VMH, KEGG or MetaCyc, so a group may be only a fragment of its pathway.

1. Sucrose transport via PEP:Pyr  (periplasm) (SUCptspp)
   Phosphoenolpyruvate [cytoplasm] + Sucrose [periplasm] -> Pyruvate [cytoplasm] + Sucrose 6-phosphate [cytoplasm]
   Genes: fig|222.448.peg.851
   MetaNetX MNXR104643

2. Pyruvate reversible transport via proton symport (periplasm) (PYRt2rpp)
   Pyruvate [periplasm] + H+ [periplasm] <-> H+ [cytoplasm] + Pyruvate [cytoplasm]
   MetaNetX MNXR103385

3. Taurine transport via ABC system (periplasm) (TAURabcpp), EC 3.6.3.36
   ATP [cytoplasm] + H2O [cytoplasm] + Taurine [periplasm] -> H+ [cytoplasm] + ADP [cytoplasm] + Phosphate [cytoplasm] + Taurine [cytoplasm]
   Genes: fig|222.448.peg.800 or fig|222.448.peg.803 or fig|222.448.peg.2406 or fig|222.448.peg.1002 or fig|222.448.peg.1000
   Rhea 14614, 14615; MetaNetX MNXR104732

4. 2-oxoglutarate reversible transport via symport (periplasm) (AKGt2rpp)
   H+ [periplasm] + 2-Oxoglutarate [periplasm] <-> 2-Oxoglutarate [cytoplasm] + H+ [cytoplasm]
   Genes: fig|222.448.peg.2274 or fig|222.448.peg.2274 or fig|222.448.peg.4278
   Rhea 29011, 29013; MetaNetX MNXR95661

5. D-xylose transport in via proton symport (periplasm) (XYLt2pp)
   H+ [periplasm] + D-Xylose [periplasm] -> H+ [cytoplasm] + D-Xylose [cytoplasm]
   Genes: fig|222.448.peg.1694
   Rhea 28959, 28960; MetaNetX MNXR105271

6. Trehalose transport via PEP:Pyr PTS (periplasm) (TREptspp), EC 2.7.1.69
   Phosphoenolpyruvate [cytoplasm] + Trehalose [periplasm] -> Alpha,alpha'-Trehalose 6-phosphate [cytoplasm] + Pyruvate [cytoplasm]
   Genes: fig|222.448.peg.1469
   MetaNetX MNXR104931

7. L-valine transport via ABC system (periplasm) (VALabcpp)
   L-Valine [periplasm] + ATP [cytoplasm] + H2O [cytoplasm] -> H+ [cytoplasm] + ADP [cytoplasm] + Phosphate [cytoplasm] + L-Valine [cytoplasm]
   Genes: (fig|222.448.peg.6418 or fig|222.448.peg.1251 or fig|222.448.peg.1251 or fig|222.448.peg.1367 or fig|222.448.peg.2185 or fig|222.448.peg.3981 or fig|222.448.peg.4023) and (fig|222.448.peg.1252 or fig|222.448.peg.1368 or fig|222.448.peg.2187 or fig|222.448.peg.2985 or fig|222.448.peg.3980 or fig|222.448.peg.4023) and (fig|222.448.peg.1253 or fig|222.448.peg.2188 or fig|222.448.peg.3979) and (fig|222.448.peg.1254 or fig|222.448.peg.2189 or fig|222.448.peg.3977) and (fig|222.448.peg.1255 or fig|222.448.peg.1270)
   Rhea 29805, 29803; MetaNetX MNXR105187

8. L-xylulose transport in via proton symport (periplasm) (XYLUt2pp)
   H+ [periplasm] + L-Xylulose [periplasm] -> H+ [cytoplasm] + L-Xylulose [cytoplasm]
   Genes: fig|222.448.peg.3714 and fig|222.448.peg.173 and fig|222.448.peg.172
   MetaNetX MNXR138930

9. Acetoacetate transport via proton symport  (periplasm) (ACACt2pp)
   H+ [periplasm] + Acetoacetate [periplasm] <-> H+ [cytoplasm] + Acetoacetate [cytoplasm]
   Genes: fig|222.448.peg.4005
   MetaNetX MNXR95207

10. N-acetyl-D-mannosamine transport via PTS  (periplasm) (ACMANAptspp)
   Phosphoenolpyruvate [cytoplasm] + N-Acetyl-D-mannosamine [periplasm] -> N-Acetyl-D-mannosamine 6-phosphate [cytoplasm] + Pyruvate [cytoplasm]
   MetaNetX MNXR95275

11. Na+/Acetate symport (periplasm) (ACt4pp)
   Sodium [periplasm] + Acetate [periplasm] -> Acetate [cytoplasm] + Sodium [cytoplasm]
   Genes: fig|222.448.peg.5822
   MetaNetX MNXR95430

12. Acetate reversible transport via proton symport (periplasm) (ACt2rpp)
   H+ [periplasm] + Acetate [periplasm] <-> Acetate [cytoplasm] + H+ [cytoplasm]
   Genes: fig|222.448.peg.3117
   MetaNetX MNXR95429

13. Adenine transport via proton symport (reversible) (periplasm) (ADEt2rpp)
   H+ [periplasm] + Adenine [periplasm] <-> H+ [cytoplasm] + Adenine [cytoplasm]
   Genes: fig|222.448.peg.3891 or fig|222.448.peg.1415 or fig|222.448.peg.1415
   Rhea 28722, 28720; MetaNetX MNXR95446

14. CO2 transporter via diffusion (periplasm) (CO2tpp)
   CO2 [periplasm] <-> CO2 [cytoplasm]
   Genes: none (spontaneous)
   MetaNetX MNXR96810

15. L-alanine transport via ABC system (periplasm) (ALAabcpp)
   ATP [cytoplasm] + H2O [cytoplasm] + L-Alanine [periplasm] -> H+ [cytoplasm] + ADP [cytoplasm] + Phosphate [cytoplasm] + L-Alanine [cytoplasm]
   Genes: (fig|222.448.peg.6418 or fig|222.448.peg.1251 or fig|222.448.peg.1251 or fig|222.448.peg.1367 or fig|222.448.peg.2185 or fig|222.448.peg.3981 or fig|222.448.peg.4023) and (fig|222.448.peg.1252 or fig|222.448.peg.1368 or fig|222.448.peg.2187 or fig|222.448.peg.2985 or fig|222.448.peg.3980 or fig|222.448.peg.4023) and (fig|222.448.peg.1253 or fig|222.448.peg.2188 or fig|222.448.peg.3979) and (fig|222.448.peg.1254 or fig|222.448.peg.2189 or fig|222.448.peg.3977) and (fig|222.448.peg.1255 or fig|222.448.peg.1270)
   MetaNetX MNXR95703

16. L-ascorbate transport via PEP:Pyr PTS (periplasm) (ASCBptspp)
   Phosphoenolpyruvate [cytoplasm] + L-Ascorbate [periplasm] -> L-ascorbate-6-phosphate [cytoplasm] + Pyruvate [cytoplasm]
   Genes: fig|222.448.peg.204
   MetaNetX MNXR138069

17. L-aspartate transport via ABC system (periplasm) (ASPabcpp), EC 3.6.3.21
   ATP [cytoplasm] + L-Aspartate [periplasm] + H2O [cytoplasm] -> H+ [cytoplasm] + L-Aspartate [cytoplasm] + ADP [cytoplasm] + Phosphate [cytoplasm]
   Genes: (fig|222.448.peg.4559 or fig|222.448.peg.5150 or fig|222.448.peg.1530) and (fig|222.448.peg.4557 or fig|222.448.peg.5148 or fig|222.448.peg.870 or fig|222.448.peg.3162 or fig|222.448.peg.3895 or fig|222.448.peg.4128) and (fig|222.448.peg.4558 or fig|222.448.peg.5149 or fig|222.448.peg.5240 or fig|222.448.peg.1017) and fig|222.448.peg.4560
   Rhea 29039, 29040; MetaNetX MNXR96103

18. L-aspartate uptake via facillitated diffusion (ASPtpp)
   L-Aspartate [periplasm] <-> L-Aspartate [cytoplasm]
   Genes: fig|222.448.peg.2986

19. L-aspartate transport in via proton symport (periplasm) (ASPt2pp)
   H+ [periplasm] + L-Aspartate [periplasm] -> H+ [cytoplasm] + L-Aspartate [cytoplasm]
   Genes: fig|222.448.peg.5
   MetaNetX MNXR96106

20. Guanine transport via diffusion (periplasm) (GUAtpp)
   Guanine [periplasm] <-> Guanine [cytoplasm]
   Genes: fig|222.448.peg.1415
   MetaNetX MNXR100465

21. Aspartate transport via proton symport (2 H) (periplasm) (ASPt2_2pp)
   2 H+ [periplasm] + L-Aspartate [periplasm] -> 2 H+ [cytoplasm] + L-Aspartate [cytoplasm]
   Genes: fig|222.448.peg.5
   Rhea 29288, 29289; MetaNetX MNXR96104

22. Hypoxanthine transport (periplasm) (HYXNtpp)
   Hypoxanthine [periplasm] <-> Hypoxanthine [cytoplasm]
   Genes: fig|222.448.peg.1415
   MetaNetX MNXR100749

23. Nicotinic acid uptake (periplasm) (NACtpp)
   Nicotinate [periplasm] -> Nicotinate [cytoplasm]
   MetaNetX MNXR101808

24. Carnitine/butyrobetaine antiporter (periplasm) (CRNt7pp)
   Gamma-butyrobetaine [cytoplasm] + L-Carnitine [periplasm] -> Gamma-butyrobetaine [periplasm] + L-Carnitine [cytoplasm]
   Genes: fig|222.448.peg.5946
   Rhea 29427, 29430; MetaNetX MNXR96908

25. L-carnitine outward transport (H+ antiport) (CRNt2rpp)
   H+ [periplasm] + L-Carnitine [periplasm] <-> H+ [cytoplasm] + L-Carnitine [cytoplasm]
   Genes: fig|222.448.peg.3062
   MetaNetX MNXR96907

26. Deoxyinosine transport in via proton symport (periplasm) (DINSt2pp)
   Deoxyinosine [periplasm] + H+ [periplasm] -> H+ [cytoplasm] + Deoxyinosine [cytoplasm]
   Genes: fig|222.448.peg.2335
   Rhea 29971, 29972; MetaNetX MNXR97465

27. Deoxyuridine transport in via proton symport (periplasm) (DURIt2pp)
   H+ [periplasm] + Deoxyuridine [periplasm] -> Deoxyuridine [cytoplasm] + H+ [cytoplasm]
   Genes: fig|222.448.peg.2283
   Rhea 29970, 29969; MetaNetX MNXR97820

28. D-fructose transport via PEP:Pyr PTS (periplasm) (FRUptspp)
   Phosphoenolpyruvate [cytoplasm] + D-Fructose [periplasm] -> D-Fructose 1-phosphate [cytoplasm] + Pyruvate [cytoplasm]
   Genes: fig|222.448.peg.204 and fig|222.448.peg.203
   MetaNetX MNXR99661

29. Fumarate transport via proton symport (2 H) (periplasm) (FUMt2_2pp)
   Fumarate [periplasm] + 2 H+ [periplasm] -> 2 H+ [cytoplasm] + Fumarate [cytoplasm]
   Genes: fig|222.448.peg.5
   Rhea 29332, 29334; MetaNetX MNXR99711

30. Fumarate transport via diffusion in (periplasm) (FUMt1pp)
   Fumarate [periplasm] <-> Fumarate [cytoplasm]
   Genes: fig|222.448.peg.2986

31. Succinate:fumarate antiporter (periplasm) (SUCFUMtpp)
   Fumarate [periplasm] + Succinate [cytoplasm] <-> Succinate [periplasm] + Fumarate [cytoplasm]
   Rhea 29326, 29324; MetaNetX MNXR104633

32. Succinate transport via proton symport (2 H) (periplasm) (SUCCt2_2pp)
   2 H+ [periplasm] + Succinate [periplasm] -> 2 H+ [cytoplasm] + Succinate [cytoplasm]
   Genes: fig|222.448.peg.5 or fig|222.448.peg.3177
   Rhea 29305, 29306; MetaNetX MNXR104620

33. Tartrate/succinate antiporter (periplasm) (TARTRt7pp)
   L-tartrate [periplasm] + Succinate [cytoplasm] <-> L-tartrate [cytoplasm] + Succinate [periplasm]
   Genes: fig|222.448.peg.4180
   Rhea 29259, 29260; MetaNetX MNXR104723

34. Succinate:malate antiporter (periplasm) (SUCMALtpp)
   L-Malate [periplasm] + Succinate [cytoplasm] <-> Succinate [periplasm] + L-Malate [cytoplasm]
   Rhea 29329, 29327; MetaNetX MNXR97456

35. Succinate transport via diffusion in (periplasm) (SUCCt1pp)
   Succinate [periplasm] <-> Succinate [cytoplasm]
   Genes: fig|222.448.peg.2986

36. Citrate transport via succinate antiport (periplasm) (CITt7pp)
   Citrate [periplasm] + Succinate [cytoplasm] -> Succinate [periplasm] + Citrate [cytoplasm]
   Genes: fig|222.448.peg.4180
   Rhea 28837, 28836; MetaNetX MNXR96752

37. Cytosine transport in via proton symport (periplasm) (CSNt2pp)
   H+ [periplasm] + Cytosine [periplasm] -> H+ [cytoplasm] + Cytosine [cytoplasm]
   Rhea 29937, 29935; MetaNetX MNXR96929

38. Acetaldehyde reversible transport (periplasm) (ACALDtpp)
   Acetaldehyde [periplasm] <-> Acetaldehyde [cytoplasm]
   Genes: none (spontaneous)
   MetaNetX MNXR95212

39. 2-dehydro-3-deoxy-D-gluconate transport via proton symport, reversible (periplasm) (DDGLCNt2rpp)
   H+ [periplasm] + 2-Dehydro-3-deoxy-D-gluconate [periplasm] <-> 2-Dehydro-3-deoxy-D-gluconate [cytoplasm] + H+ [cytoplasm]
   Genes: fig|222.448.peg.2650
   Rhea 29945, 29943; MetaNetX MNXR138207

40. Butanesulfonate transport via ABC system (periplasm) (BUTSO3abcpp)
   ATP [cytoplasm] + Butanesulfonate [periplasm] + H2O [cytoplasm] -> H+ [cytoplasm] + ADP [cytoplasm] + Phosphate [cytoplasm] + Butanesulfonate [cytoplasm]
   Genes: (fig|222.448.peg.4944 and fig|222.448.peg.4938 and fig|222.448.peg.4935) or (fig|222.448.peg.800 and fig|222.448.peg.803 and (fig|222.448.peg.801 or fig|222.448.peg.802))
   MetaNetX MNXR96350

41. Butyrate transport via proton symport, reversible (periplasm) (BUTt2rpp)
   H+ [periplasm] + Butyrate (n-C4:0) [periplasm] <-> H+ [cytoplasm] + Butyrate (n-C4:0) [cytoplasm]
   Genes: fig|222.448.peg.4005
   MetaNetX MNXR96353

42. Enterochelin transport (secretion) (FEENTERtpp)
   H+ [periplasm] + Enterochelin [cytoplasm] -> H+ [cytoplasm] + Enterochelin [periplasm]
   Genes: fig|222.448.peg.4675
   Rhea 29435, 29438; MetaNetX MNXR99550

43. Sulfoacetate transport via ABC system (periplasm) (SULFACabcpp)
   ATP [cytoplasm] + Sulfoacetate [periplasm] + H2O [cytoplasm] -> H+ [cytoplasm] + Sulfoacetate [cytoplasm] + ADP [cytoplasm] + Phosphate [cytoplasm]
   Genes: (fig|222.448.peg.4944 and fig|222.448.peg.4938 and fig|222.448.peg.4935) or fig|222.448.peg.1002 or fig|222.448.peg.1000
   MetaNetX MNXR104645

44. Phenylacetaldehyde reversible transport via proton symport (periplasm) (PACALDt2rpp)
   H+ [periplasm] + Phenylacetaldehyde [periplasm] <-> H+ [cytoplasm] + Phenylacetaldehyde [cytoplasm]
   MetaNetX MNXR102313

45. Isethionate transport via ABC system (periplasm) (ISETACabcpp)
   Isethionic acid [periplasm] + ATP [cytoplasm] + H2O [cytoplasm] -> H+ [cytoplasm] + ADP [cytoplasm] + Phosphate [cytoplasm] + Isethionic acid [cytoplasm]
   Genes: (fig|222.448.peg.800 and fig|222.448.peg.803 and (fig|222.448.peg.801 or fig|222.448.peg.802)) or (fig|222.448.peg.4944 and fig|222.448.peg.4938 and fig|222.448.peg.4935) or fig|222.448.peg.1002
   MetaNetX MNXR100880

46. Na+/myo-inositol symporter (periplasm) (INOSTt4pp)
   Sodium [periplasm] + Myo-Inositol [periplasm] -> Myo-Inositol [cytoplasm] + Sodium [cytoplasm]
   MetaNetX MNXR100840

47. Methanesulfonate transport via ABC system (periplasm) (MSO3abcpp)
   ATP [cytoplasm] + H2O [cytoplasm] + Methanesulfonate [periplasm] -> H+ [cytoplasm] + ADP [cytoplasm] + Phosphate [cytoplasm] + Methanesulfonate [cytoplasm]
   Genes: (fig|222.448.peg.4944 and fig|222.448.peg.4938 and fig|222.448.peg.4935) or fig|222.448.peg.1000 or fig|222.448.peg.1002
   MetaNetX MNXR101741

48. Formaldehyde transport via diffusion (periplasm) (FALDtpp)
   Formaldehyde [periplasm] <-> Formaldehyde [cytoplasm]
   Genes: none (spontaneous)
   MetaNetX MNXR99238

49. Shikimate transport in via proton symport (periplasm) (SKMt2pp)
   H+ [periplasm] + Shikimate [periplasm] -> H+ [cytoplasm] + Shikimate [cytoplasm]
   Genes: fig|222.448.peg.448
   Rhea 28973, 28972; MetaNetX MNXR104393

50. L-lactate reversible transport via proton symport (periplasm) (L_LACt2rpp)
   H+ [periplasm] + L-Lactate [periplasm] <-> H+ [cytoplasm] + L-Lactate [cytoplasm]
   Rhea 29418, 29415; MetaNetX MNXR101277

51. Malate transport via proton symport (2 H) (periplasm) (MALt2_2pp)
   2 H+ [periplasm] + L-Malate [periplasm] -> 2 H+ [cytoplasm] + L-Malate [cytoplasm]
   Genes: fig|222.448.peg.5
   Rhea 29341, 29340; MetaNetX MNXR101370

52. Malate transport via proton symport (3 H) (periplasm) (MALt2_3pp)
   3 H+ [periplasm] + L-Malate [periplasm] -> 3 H+ [cytoplasm] + L-Malate [cytoplasm]
   Genes: fig|222.448.peg.5713 or fig|222.448.peg.4248 or fig|222.448.peg.5751 or fig|222.448.peg.4719 or fig|222.448.peg.781
   MetaNetX MNXR101371

53. 2-O-alpha-mannosyl-D-glycerate transport via PEP:Pyr PTS (periplasm) (MANGLYCptspp)
   Phosphoenolpyruvate [cytoplasm] + 2(alpha-D-Mannosyl)-D-glycerate [periplasm] -> 2(alpha-D-Mannosyl-6-phosphate)-D-glycerate [cytoplasm] + Pyruvate [cytoplasm]
   Genes: fig|222.448.peg.4161 and fig|222.448.peg.204
   MetaNetX MNXR101394

54. Mannitol transport via PEP:Pyr PTS (periplasm) (MNLptspp)
   Phosphoenolpyruvate [cytoplasm] + D-Mannitol [periplasm] -> D-Mannitol 1-phosphate [cytoplasm] + Pyruvate [cytoplasm]
   Genes: fig|222.448.peg.204
   MetaNetX MNXR101677

55. NMN permease (periplasm) (NMNPtpp)
   NMN [periplasm] -> NMN [cytoplasm]
   Genes: fig|222.448.peg.356 or fig|222.448.peg.6292
   Rhea 28485, 28483; MetaNetX MNXR101972

56. Pantothenate sodium symporter (periplasm) (PNTOt4pp)
   (R)-Pantothenate [periplasm] + Sodium [periplasm] -> (R)-Pantothenate [cytoplasm] + Sodium [cytoplasm]
   Rhea 29927, 29930; MetaNetX MNXR103054

57. D-methionine transport via ABC system (periplasm) (METDabcpp)
   ATP [cytoplasm] + H2O [cytoplasm] + D-Methionine [periplasm] -> H+ [cytoplasm] + D-Methionine [cytoplasm] + ADP [cytoplasm] + Phosphate [cytoplasm]
   Genes: ((fig|222.448.peg.4933 or fig|222.448.peg.4942 or fig|222.448.peg.5533 or fig|222.448.peg.1235 or fig|222.448.peg.2355 or fig|222.448.peg.4045 or fig|222.448.peg.4175) and (fig|222.448.peg.4940 or fig|222.448.peg.5530 or fig|222.448.peg.5531)) or fig|222.448.peg.4941 or fig|222.448.peg.5532 or fig|222.448.peg.2354
   Rhea 29770, 29767; MetaNetX MNXR101472

58. L-idonate transport via proton symport, reversible (periplasm) (IDONt2rpp), EC 3.6.3
   H+ [periplasm] + L-Idonate [periplasm] <-> H+ [cytoplasm] + L-Idonate [cytoplasm]
   Genes: fig|222.448.peg.4738
   Rhea 29572, 29573; MetaNetX MNXR100803

59. L-isoleucine transport via ABC system (periplasm) (ILEabcpp)
   ATP [cytoplasm] + L-Isoleucine [periplasm] + H2O [cytoplasm] -> H+ [cytoplasm] + ADP [cytoplasm] + Phosphate [cytoplasm] + L-Isoleucine [cytoplasm]
   Genes: (fig|222.448.peg.6418 or fig|222.448.peg.1251 or fig|222.448.peg.1251 or fig|222.448.peg.1367 or fig|222.448.peg.2185 or fig|222.448.peg.3981 or fig|222.448.peg.4023) and (fig|222.448.peg.1252 or fig|222.448.peg.1368 or fig|222.448.peg.2187 or fig|222.448.peg.2985 or fig|222.448.peg.3980 or fig|222.448.peg.4023) and (fig|222.448.peg.1253 or fig|222.448.peg.2188 or fig|222.448.peg.3979) and (fig|222.448.peg.1254 or fig|222.448.peg.2189 or fig|222.448.peg.3977) and (fig|222.448.peg.1255 or fig|222.448.peg.1270)
   Rhea 29820, 29819; MetaNetX MNXR100821

60. Indole transport via proton symport, irreversible (periplasm) (INDOLEt2pp)
   H+ [cytoplasm] + Indole [cytoplasm] -> H+ [periplasm] + Indole [periplasm]
   Genes: fig|222.448.peg.590 and fig|222.448.peg.589 and fig|222.448.peg.5120
   Rhea 29228, 29227; MetaNetX MNXR100835

61. L-proline transport via ABC system (periplasm) (PROabcpp)
   ATP [cytoplasm] + L-Proline [periplasm] + H2O [cytoplasm] -> H+ [cytoplasm] + ADP [cytoplasm] + Phosphate [cytoplasm] + L-Proline [cytoplasm]
   Genes: fig|222.448.peg.2975 and fig|222.448.peg.2976
   Rhea 29816, 29817; MetaNetX MNXR103210

62. L-proline reversible transport via proton symport (periplasm) (PROt2rpp)
   H+ [periplasm] + L-Proline [periplasm] <-> H+ [cytoplasm] + L-Proline [cytoplasm]
   Genes: fig|222.448.peg.3062 or fig|222.448.peg.4889
   Rhea 28963, 28964; MetaNetX MNXR103211

63. Putrescine transport via ABC system (periplasm) (PTRCabcpp), EC 3.6.3.31
   Putrescine [periplasm] + ATP [cytoplasm] + H2O [cytoplasm] -> H+ [cytoplasm] + ADP [cytoplasm] + Phosphate [cytoplasm] + Putrescine [cytoplasm]
   Genes: (fig|222.448.peg.6637 and fig|222.448.peg.6638 and fig|222.448.peg.6635 and fig|222.448.peg.6640) or (fig|222.448.peg.3029 and (fig|222.448.peg.3030 or fig|222.448.peg.1387) and fig|222.448.peg.3032 and fig|222.448.peg.3031)
   Rhea 29998, 29996; MetaNetX MNXR103338

64. Putrescine/ornithine antiporter (periplasm) (PTRCORNt7pp)
   Putrescine [periplasm] + Ornithine [cytoplasm] <-> Ornithine [periplasm] + Putrescine [cytoplasm]
   Genes: fig|222.448.peg.5634
   Rhea 28828, 28830; MetaNetX MNXR103336

65. Ornithine transport via ABC system (periplasm) (ORNabcpp), EC 3.6.3.21
   ATP [cytoplasm] + Ornithine [periplasm] + H2O [cytoplasm] -> H+ [cytoplasm] + ADP [cytoplasm] + Phosphate [cytoplasm] + Ornithine [cytoplasm]
   Genes: fig|222.448.peg.2164 and fig|222.448.peg.3391 and fig|222.448.peg.3390
   Rhea 29883, 29885; MetaNetX MNXR102222

66. L-carnitine transport via ABC system (periplasm) (CRNabcpp)
   ATP [cytoplasm] + L-Carnitine [periplasm] + H2O [cytoplasm] -> H+ [cytoplasm] + ADP [cytoplasm] + Phosphate [cytoplasm] + L-Carnitine [cytoplasm]
   Genes: fig|222.448.peg.2975 and fig|222.448.peg.2976
   Rhea 38719, 38722; MetaNetX MNXR96905

67. Crotonobetaine transport via ABC system (periplasm) (CTBTabcpp)
   Crotonobetaine [periplasm] + ATP [cytoplasm] + H2O [cytoplasm] -> H+ [cytoplasm] + Crotonobetaine [cytoplasm] + ADP [cytoplasm] + Phosphate [cytoplasm]
   Genes: (fig|222.448.peg.2978 or fig|222.448.peg.6023) and fig|222.448.peg.2975
   MetaNetX MNXR96938

68. Cronobetaine outward transport (H+ antiport) (CTBTt2rpp)
   Crotonobetaine [periplasm] + H+ [periplasm] <-> H+ [cytoplasm] + Crotonobetaine [cytoplasm]
   Genes: fig|222.448.peg.3062
   MetaNetX MNXR96939

69. D-fructuronate transport via proton symport, reversible (periplasm) (FRUURt2rpp)
   H+ [periplasm] + D-Fructuronate [periplasm] <-> H+ [cytoplasm] + D-Fructuronate [cytoplasm]
   Genes: fig|222.448.peg.4738
   Rhea 28871, 28873; MetaNetX MNXR99658

70. S-methylmethionine permease (periplasm) (MMETt2pp)
   H+ [periplasm] + S-Methyl-L-methionine [periplasm] -> H+ [cytoplasm] + S-Methyl-L-methionine [cytoplasm]
   Genes: fig|222.448.peg.1334
   MetaNetX MNXR101658

71. Glycolate transport via sodium symport (periplasm) (GLYCLTt4pp)
   Sodium [periplasm] + Glycolate [periplasm] -> Glycolate [cytoplasm] + Sodium [cytoplasm]
   Genes: fig|222.448.peg.5822
   MetaNetX MNXR100335

72. Glycolate transport via proton symport, reversible (periplasm) (GLYCLTt2rpp)
   H+ [periplasm] + Glycolate [periplasm] <-> H+ [cytoplasm] + Glycolate [cytoplasm]
   Rhea 29414, 29413; MetaNetX MNXR100334

73. Glycerol transport via channel (periplasm) (GLYCtpp)
   Glycerol [cytoplasm] <-> Glycerol [periplasm]
   Rhea 29676, 29678; MetaNetX MNXR100343

74. H2O transport via diffusion (periplasm) (H2Otpp)
   H2O [periplasm] <-> H2O [cytoplasm]
   Genes: fig|222.448.peg.2110
   Rhea 29668, 29669; MetaNetX MNXR98641

75. L-glutamine transport via ABC system (periplasm) (GLNabcpp), EC 3.6.3.21
   ATP [cytoplasm] + L-Glutamine [periplasm] + H2O [cytoplasm] -> H+ [cytoplasm] + ADP [cytoplasm] + Phosphate [cytoplasm] + L-Glutamine [cytoplasm]
   Genes: fig|222.448.peg.1355 and fig|222.448.peg.1354 and fig|222.448.peg.1356
   Rhea 29895, 29897; MetaNetX MNXR100258

76. L-glutamate transport via ABC system (periplasm) (GLUabcpp), EC 3.6.3.21
   ATP [cytoplasm] + H2O [cytoplasm] + L-Glutamate [periplasm] -> H+ [cytoplasm] + ADP [cytoplasm] + Phosphate [cytoplasm] + L-Glutamate [cytoplasm]
   Genes: fig|222.448.peg.4559 and fig|222.448.peg.4557 and fig|222.448.peg.4558 and fig|222.448.peg.4560
   Rhea 29038, 29035; MetaNetX MNXR100299

77. 4-aminobutyrate/glutamate antiport (periplasm) (GLUABUTt7pp)
   4-Aminobutanoate [cytoplasm] + L-Glutamate [periplasm] <-> 4-Aminobutanoate [periplasm] + L-Glutamate [cytoplasm]
   Genes: fig|222.448.peg.3385
   Rhea 28919, 28920; MetaNetX MNXR100276

78. 4-aminobutyrate transport in via proton symport (periplasm) (ABUTt2pp)
   H+ [periplasm] + 4-Aminobutanoate [periplasm] -> H+ [cytoplasm] + 4-Aminobutanoate [cytoplasm]
   Genes: fig|222.448.peg.2483
   Rhea 28916, 28917; MetaNetX MNXR94994

79. L-glutamate transport via proton symport, reversible (periplasm) (GLUt2rpp)
   H+ [periplasm] + L-Glutamate [periplasm] <-> H+ [cytoplasm] + L-Glutamate [cytoplasm]
   Genes: fig|222.448.peg.5
   MetaNetX MNXR100300

80. L-histidine transport via ABC system (periplasm) (HISabcpp), EC 3.6.3.21
   L-Histidine [periplasm] + ATP [cytoplasm] + H2O [cytoplasm] -> H+ [cytoplasm] + ADP [cytoplasm] + Phosphate [cytoplasm] + L-Histidine [cytoplasm]
   Genes: (fig|222.448.peg.2164 and fig|222.448.peg.3391) or fig|222.448.peg.3390 or fig|222.448.peg.3392
   Rhea 29893, 29894; MetaNetX MNXR100644

81. L-histidine reversible transport via proton symport (periplasm) (HISt2rpp)
   H+ [periplasm] + L-Histidine [periplasm] <-> H+ [cytoplasm] + L-Histidine [cytoplasm]
   Genes: fig|222.448.peg.4889
   Rhea 37049, 37050; MetaNetX MNXR100645

82. Na+/glutamate symport (periplasm) (GLUt4pp)
   Sodium [periplasm] + L-Glutamate [periplasm] -> L-Glutamate [cytoplasm] + Sodium [cytoplasm]
   Genes: fig|222.448.peg.5412
   Rhea 29034, 29033; MetaNetX MNXR100285

83. Glyceraldehyde facilitated diffusion (periplasm) (GLYALDtpp)
   D-Glyceraldehyde [periplasm] <-> D-Glyceraldehyde [cytoplasm]
   Genes: fig|222.448.peg.2110
   MetaNetX MNXR100311

84. 1,4-alpha-D-glucan transport via ABC system (periplasm) (14GLUCANabcpp)
   1,4-alpha-D-glucan [periplasm] + ATP [cytoplasm] + H2O [cytoplasm] -> H+ [cytoplasm] + ADP [cytoplasm] + Phosphate [cytoplasm] + 1,4-alpha-D-glucan [cytoplasm]
   Genes: fig|222.448.peg.1263 and fig|222.448.peg.1261
   MetaNetX MNXR94693

85. D-galacturonate transport via proton symport, reversible (periplasm) (GALURt2rpp)
   H+ [periplasm] + D-Galacturonate [periplasm] <-> H+ [cytoplasm] + D-Galacturonate [cytoplasm]
   Genes: fig|222.448.peg.3713
   MetaNetX MNXR100020

86. D-gluconate transport via proton symport, reversible (periplasm) (GLCNt2rpp)
   H+ [periplasm] + D-Gluconate [periplasm] <-> H+ [cytoplasm] + D-Gluconate [cytoplasm]
   Genes: fig|222.448.peg.4738
   Rhea 28834, 28831; MetaNetX MNXR100209

87. D-glucose transport via PEP:Pyr PTS (periplasm) (GLCptspp)
   Phosphoenolpyruvate [cytoplasm] + D-Glucose [periplasm] -> D-Glucose 6-phosphate [cytoplasm] + Pyruvate [cytoplasm]
   Genes: fig|222.448.peg.204
   MetaNetX MNXR100237

88. Urea transport via facilitate diffusion (periplasm) (UREAtpp)
   Urea [periplasm] <-> Urea [cytoplasm]
   Genes: fig|222.448.peg.807
   Rhea 32802, 32799; MetaNetX MNXR105156

89. Xanthine transport in via proton symport (periplasm) (XANt2pp)
   H+ [periplasm] + Xanthine [periplasm] -> H+ [cytoplasm] + Xanthine [cytoplasm]
   Genes: fig|222.448.peg.3891
   Rhea 29663, 29665; MetaNetX MNXR105227

90. Sn-Glycerol 3-phosphate transport via ABC system (periplasm) (GLYC3Pabcpp), EC 3.6.3.20
   ATP [cytoplasm] + H2O [cytoplasm] + Glycerol 3-phosphate [periplasm] -> H+ [cytoplasm] + Glycerol 3-phosphate [cytoplasm] + ADP [cytoplasm] + Phosphate [cytoplasm]
   Genes: fig|222.448.peg.1259 and fig|222.448.peg.1263 and fig|222.448.peg.1262 and fig|222.448.peg.1261
   Rhea 21669, 21670; MetaNetX MNXR100320

91. D-glucuronate transport via proton symport, reversible (periplasm) (GLCURt2rpp)
   H+ [periplasm] + D-Glucuronate [periplasm] <-> H+ [cytoplasm] + D-Glucuronate [cytoplasm]
   Genes: fig|222.448.peg.2650
   Rhea 28956, 28958; MetaNetX MNXR100234

92. N-acetylmuramate transport via PEP:Pyr PTS (periplasm) (ACMUMptspp)
   Phosphoenolpyruvate [cytoplasm] + N-Acetylmuramate [periplasm] -> N-acetylmuramate 6-phosphate [cytoplasm] + Pyruvate [cytoplasm]
   Genes: fig|222.448.peg.204
   MetaNetX MNXR95278

93. Guanine transport in via proton symport (periplasm) (GUAt2pp)
   H+ [periplasm] + Guanine [periplasm] -> H+ [cytoplasm] + Guanine [cytoplasm]
   Genes: fig|222.448.peg.3891
   MetaNetX MNXR100466

94. Aerobactin transport via ABC system (periplasm) (ARBTNabcpp)
   ATP [cytoplasm] + Aerobactin [periplasm] + H2O [cytoplasm] -> H+ [cytoplasm] + ADP [cytoplasm] + Phosphate [cytoplasm] + Aerobactin [cytoplasm]
   Genes: fig|222.448.peg.3364 or fig|222.448.peg.956
   MetaNetX MNXR95927

95. H2s transport (periplasm) (H2St1pp)
   Hydrogen sulfide [cytoplasm] -> Hydrogen sulfide [periplasm]
   Genes: none (spontaneous)
   MetaNetX MNXR100494

96. D-mannose transport via PEP:Pyr PTS (periplasm) (MANptspp)
   D-Mannose [periplasm] + Phosphoenolpyruvate [cytoplasm] -> D-Mannose 6-phosphate [cytoplasm] + Pyruvate [cytoplasm]
   Genes: fig|222.448.peg.204
   MetaNetX MNXR101401

97. Maltose transport via PEP:Pyr PTS (periplasm) (MALTptspp)
   Maltose [periplasm] + Phosphoenolpyruvate [cytoplasm] -> Maltose 6'-phosphate [cytoplasm] + Pyruvate [cytoplasm]
   Genes: fig|222.448.peg.204
   MetaNetX MNXR101363